One subsystem of BiGGr 562_58214, a genome-scale metabolic model of Escherichia coli (genome 562.58214): 8 reactions and 9 genes.
The model file names no subsystems; reactions are grouped by the subsystem or pathway that their identifiers have in BiGG, VMH, KEGG or MetaCyc, so a group may be only a fragment of its pathway.

1. histidinol dehydrogenase, EC 1.1.1.23
   H2O + L-histidinol(1+) + 2 NAD(1-) → 3 hydron + L-histidine zwitterion + 2 NADH(2-)  (cytosol)
   Genes: FOMECMBE_00093
   Rhea 20641

2. phosphoribosylpyrophosphate synthetase, EC 2.7.6.1
   ATP(4-) + D-ribofuranose 5-phosphate(2-) ⇌ adenosine 5'-monophosphate(2-) + hydron + 5-O-phosphonato-alpha-D-ribofuranosyl diphosphate(5-)  (cytosol)
   Genes: FOMECMBE_00836
   Rhea 15609

3. ATP phosphoribosyltransferase, EC 2.4.2.17
   ATP(4-) + 5-O-phosphonato-alpha-D-ribofuranosyl diphosphate(5-) → diphosphate(3-) + 1-(5-phospho-beta-D-ribosyl)-ATP(6-)  (cytosol)
   Genes: FOMECMBE_00094
   Rhea 18473

4. phosphoribosyl-ATP pyrophosphatase, EC 3.6.1.31
   H2O + 1-(5-phospho-beta-D-ribosyl)-ATP(6-) → hydron + diphosphate(3-) + 1-(5-phosphonato-beta-D-ribosyl)-5'-AMP(4-)  (cytosol)
   Genes: FOMECMBE_00087
   Rhea 22828

5. 1-(5-phosphoribosyl)-5-[(5-phosphoribosylamino)methylideneamino)imidazole-4-carboxamide isomerase, EC 5.3.1.16
   1-(5-phospho-beta-D-ribosyl)-5-[(5-phospho-beta-D-ribosylamino)methylideneamino]imidazole-4-carboxamide(4-) ⇌ 5-[(5-phospho-1-deoxy-D-ribulos-1-ylimino)methylamino]-1-(5-phospho-beta-D-ribosyl)imidazole-4-carboxamide(4-)  (cytosol)
   Genes: FOMECMBE_00089
   Rhea 15469

6. Imidazole-glycerol-3-phosphate synthase, EC 2.4.2.-, 4.1.3.-, 4.3.2.
   L-glutamine + 5-[(5-phospho-1-deoxy-D-ribulos-1-ylimino)methylamino]-1-(5-phospho-beta-D-ribosyl)imidazole-4-carboxamide(4-) → 5-amino-1-(5-phospho-D-ribosyl)imidazole-4-carboxamide(2-) + D-erythro-1-(imidazol-4-yl)glycerol 3-phosphate(2-) + L-glutamate(1-) + hydron  (cytosol)
   Genes: FOMECMBE_00090 and FOMECMBE_00088
   Rhea 24793

7. imidazoleglycerol-phosphate dehydratase, EC 4.2.1.19
   D-erythro-1-(imidazol-4-yl)glycerol 3-phosphate(2-) → H2O + 3-(imidazol-4-yl)-2-oxopropyl phosphate(2-)  (cytosol)
   Genes: FOMECMBE_00091
   Rhea 11040

8. histidinol-phosphate transaminase, EC 2.6.1.9
   L-glutamate(1-) + 3-(imidazol-4-yl)-2-oxopropyl phosphate(2-) → 2-oxoglutarate(2-) + L-histidinol phosphate(1-)  (cytosol)
   Genes: FOMECMBE_00092
   Rhea 23744

Genes: FOMECMBE_00094, FOMECMBE_00093, FOMECMBE_00091, FOMECMBE_00836, FOMECMBE_00087, FOMECMBE_00089, FOMECMBE_00092, FOMECMBE_00090, FOMECMBE_00088

Subsystem: Histidine metabolism